target_model_Cluster02_nrps_t1pks (kaist-sbml/gem): Pentose Phosphate Pathway
Organism: an organism or community that the file does not name
14 reactions and 27 genes.

1. 2-dehydro-3-deoxy-phosphogluconate aldolase, EC 4.1.2.14, 4.1.2.55
   2-Dehydro-3-deoxy-D-gluconate 6-phosphate → Pyruvate + Glyceraldehyde 3-phosphate  (cytoplasm)
   Genes: SCO0852 or XNR_RS22710 or SCO3495

2. transaldolase, EC 2.2.1.2
   Glyceraldehyde 3-phosphate + Sedoheptulose 7-phosphate ⇌ D-Fructose 6-phosphate + D-Erythrose 4-phosphate  (cytoplasm)
   Genes: XNR_RS24410

3. Sedoheptulose 1,7-bisphosphate D-glyceraldehyde-3-phosphate-lyase, EC 4.1.2, 4.1.2.13
   Sedoheptulose 1,7-bisphosphate ⇌ Dihydroxyacetone phosphate + D-Erythrose 4-phosphate  (cytoplasm)
   Genes: XNR_RS15860

4. transketolase, EC 2.2.1.1
   D-Erythrose 4-phosphate + D-Xylulose 5-phosphate ⇌ Glyceraldehyde 3-phosphate + D-Fructose 6-phosphate  (cytoplasm)
   Genes: XNR_RS24415 or XNR_RS24415

5. transketolase, EC 2.2.1.1
   alpha-D-Ribose 5-phosphate + D-Xylulose 5-phosphate ⇌ Glyceraldehyde 3-phosphate + Sedoheptulose 7-phosphate  (cytoplasm)
   Genes: XNR_RS24415 or XNR_RS24415

6. phosphofructokinase (s7p), EC 2.7.1, 2.7.1.11
   Sedoheptulose 7-phosphate + ATP → Sedoheptulose 1,7-bisphosphate + ADP + H+  (cytoplasm)
   Genes: XNR_RS27740 or XNR_RS06970 or XNR_RS27740 or XNR_RS06970

7. glucose 1-dehydrogenase
   D-Glucose + NAD+ → D-Glucono-1,5-lactone + NADH + H+  (cytoplasm)
   Genes: XNR_RS25880 or XNR_RS29155 or XNR_RS18940 or XNR_RS25470 or XNR_RS22095 or XNR_RS04475 or XNR_RS27235 or XNR_RS24800 or XNR_RS04485

8. glucose 6-phosphate dehydrogenase
   NADP+ + D-Glucose 6-phosphate → H+ + NADPH + 6-phospho-D-glucono-1,5-lactone  (cytoplasm)
   Genes: XNR_RS00680 or XNR_RS24405

9. 6-phosphogluconolactonase, EC 3.1.1.31
   H2O + 6-phospho-D-glucono-1,5-lactone → H+ + 6-Phospho-D-gluconate  (cytoplasm)
   Genes: XNR_RS24395

10. phosphogluconate dehydrogenase (NADP), EC 1.1.1.351, 1.1.1.44
   6-Phospho-D-gluconate + NADP+ → CO2 + NADPH + D-Ribulose 5-phosphate  (cytoplasm)
   Genes: XNR_RS27960 or XNR_RS14915 or XNR_RS27960 or XNR_RS14915 Closed in the default model.

11. ribulose 5-phosphate 3-epimerase, EC 5.1.3.1
   D-Ribulose 5-phosphate ⇌ D-Xylulose 5-phosphate  (cytoplasm)
   Genes: XNR_RS26700

12. phosphoketolase
   D-Xylulose 5-phosphate + Phosphate → Glyceraldehyde 3-phosphate + Acetyl phosphate + H2O  (cytoplasm)
   Genes: XNR_RS04095

13. ribose-5-phosphate isomerase, EC 5.3.1.6
   alpha-D-Ribose 5-phosphate ⇌ D-Ribulose 5-phosphate  (cytoplasm)
   Genes: SCO0579 or SCO1224 or XNR_RS21370

14. phosphogluconate dehydrogenase (NAD)
   6-Phospho-D-gluconate + NAD+ → D-Ribulose 5-phosphate + NADH + CO2  (cytoplasm)
   Genes: XNR_RS27960 or XNR_RS14915 or XNR_RS27960 or XNR_RS14915

Genes: SCO0852, XNR_RS22710, SCO3495, XNR_RS15860, XNR_RS25880, XNR_RS29155, XNR_RS18940, XNR_RS25470, XNR_RS22095, XNR_RS04475, XNR_RS27235, XNR_RS24800, XNR_RS04485, XNR_RS00680, XNR_RS24405, XNR_RS27960, XNR_RS14915, XNR_RS27740, XNR_RS06970, XNR_RS24395, XNR_RS04095, XNR_RS26700, SCO0579, SCO1224, XNR_RS21370, XNR_RS24410, XNR_RS24415